One subsystem of AGORA2 Enterococcus faecalis B2488, a genome-scale metabolic model of Enterococcus faecalis B2488, version 2.01: 3 reactions and 2 genes.

1. acetolactate decarboxylase, EC 4.1.1.5
   (S)-2-Acetolactate + proton => (R)-Acetoin + Carbon dioxide  (cytosol)
   Genes: S9W_RS10135

2. acetoin dehydrogenase complex, EC 2.3.1.190
   (R)-Acetoin + Coenzyme A + Nicotinamide adenine dinucleotide <=> Acetaldehyde + Acetyl-CoA + proton + Nicotinamide adenine dinucleotide - reduced  (cytosol)

3. Butyrate kinase, reversible, EC 2.7.2.7
   ATP + Butyrate <=> ADP + Butanoyl phosphate  (cytosol)
   Genes: S9W_RS12290

Genes: S9W_RS10135, S9W_RS12290

Subsystem: Butanoate metabolism